One subsystem of AC (cumbof/muODE), a genome-scale metabolic model of an organism or community that the file does not name: 27 reactions and 24 genes.

1. pyruvate:thiamin diphosphate acetaldehydetransferase (decarboxylating), EC 2.2.1.6
   H+ + Pyruvate + TPP -> CO2 + 2-Hydroxyethyl-ThPP  (cytosol)
   Genes: (CP102254_1_1445 or CP102254_1_1988 or CP102254_1_2112) and CP102254_1_1758 and CP102254_1_1759

2. Ethanol:NAD+ oxidoreductase, EC 1.1.1.1
   NAD + Ethanol <-> H+ + NADH + Acetaldehyde  (cytosol)
   Genes: CP102254_1_1132 or CP102254_1_1428 or CP102254_1_157 or CP102254_1_2077 or CP102254_1_2366 or CP102254_1_777

3. (2R,3S)-3-methylmalate:NAD+ oxidoreductase, EC 1.1.1.85
   NAD + D-erythro-3-Methylmalate -> CO2 + NADH + 2-Oxobutyrate  (cytosol)
   Genes: CP102254_1_1990

4. Glycerol:NAD+ oxidoreductase, EC 1.1.1.1
   NAD + Glycerol <-> H+ + NADH + D-Glyceraldehyde  (cytosol)
   Genes: CP102254_1_1132 or CP102254_1_1428 or CP102254_1_157 or CP102254_1_2077 or CP102254_1_2366 or CP102254_1_2567 or CP102254_1_3108 or CP102254_1_777 or CP102254_1_817

5. Retinol:NAD+ oxidoreductase, EC 1.1.1.1
   NAD + Retinol <-> H+ + NADH + Retinal  (cytosol)
   Genes: CP102254_1_1132 or CP102254_1_1428 or CP102254_1_157 or CP102254_1_2077 or CP102254_1_2366 or CP102254_1_777

6. (R)-Mevalonate:NAD+ oxidoreductase, EC 1.1.1.1
   NADH + Mevaldate -> NAD + Mevalonic acid  (cytosol)
   Genes: CP102254_1_1132 or CP102254_1_1428 or CP102254_1_157 or CP102254_1_2077 or CP102254_1_2366 or CP102254_1_777

7. Propane-1,3-diol:NAD+ 1-oxidoreductase, EC 1.1.1.1
   H+ + NADH + Propanal <-> NAD + Optal  (cytosol)
   Genes: CP102254_1_1132 or CP102254_1_1428 or CP102254_1_157 or CP102254_1_2077 or CP102254_1_2366 or CP102254_1_777

8. Phenylethylalcohol:NAD+ oxidoreductase, EC 1.1.1.1
   NAD + 2-phenylethanol <-> H+ + NADH + alpha-Tolualdehyde  (cytosol)
   Genes: CP102254_1_1132 or CP102254_1_1428 or CP102254_1_157 or CP102254_1_2077 or CP102254_1_2366 or CP102254_1_777

9. rxn02527, EC 1.1.1.-
   H+ + NADH + Butanal <-> NAD + n-Butanol  (cytosol)
   Genes: CP102254_1_1132 or CP102254_1_1164 or CP102254_1_1428 or CP102254_1_1535 or CP102254_1_157 or CP102254_1_1631 or CP102254_1_1654 or CP102254_1_1861 or CP102254_1_2039 or CP102254_1_2366 or CP102254_1_3320 or CP102254_1_369 or CP102254_1_658

10. (3S)-3-Methyl-2-oxopentanoate carboxy-lyase, EC 4.1.1.72
   H+ + 3MOP -> CO2 + 2-Methylbutanal  (cytosol)

11. 4-Hydroxyphenylethanol:NAD+ oxidoreductase, EC 1.1.1.1
   NAD + Tyrosol <-> H+ + NADH + 4-Hydroxyphenylacetaldehyde  (cytosol)
   Genes: CP102254_1_1132 or CP102254_1_1428 or CP102254_1_157 or CP102254_1_2077 or CP102254_1_2366 or CP102254_1_777

12. 3-Isopropylmalate:NAD+ oxidoreductase, EC 1.1.1.85
   NAD + 3-Isopropylmalate <-> H+ + NADH + 2-isopropyl-3-oxosuccinate  (cytosol)
   Genes: CP102254_1_1990

13. rxn03282, EC 1.1.1.1
   NAD + 5beta-Cholestane-3alpha,7alpha,26-triol <-> H+ + NADH + 3alpha,7alpha-Dihydroxy-5beta-cholestan-26-al  (cytosol)
   Genes: CP102254_1_1132 or CP102254_1_1428 or CP102254_1_157 or CP102254_1_2077 or CP102254_1_2366 or CP102254_1_777

14. 3,4-Dihydroxyphenylethyleneglycol:NAD+ oxidoreductase, EC 1.1.1.1
   NAD + 3,4-Dihydroxyphenylethyleneglycol <-> H+ + NADH + 3,4-Dihydroxymandelaldehyde  (cytosol)
   Genes: CP102254_1_1132 or CP102254_1_1428 or CP102254_1_157 or CP102254_1_2077 or CP102254_1_2366 or CP102254_1_777

15. 3-Methylbutanol:NAD(P) oxidoreductase, EC 1.1.1.1
   NAD + Isoamyl alcohol <-> H+ + NADH + 3-Methylbutanal  (cytosol)
   Genes: CP102254_1_1132 or CP102254_1_1428 or CP102254_1_157 or CP102254_1_2077 or CP102254_1_2366 or CP102254_1_777

16. 1-hydroxymethylnaphthalene:NAD+ oxidoreductase, EC 1.1.1.1
   NAD + 1-Naphthalenemethanol <-> H+ + NADH + 1-Naphthaldehyde  (cytosol)
   Genes: CP102254_1_1132 or CP102254_1_1428 or CP102254_1_157 or CP102254_1_2077 or CP102254_1_2366 or CP102254_1_777

17. (2-naphthyl)methanol:NAD+ oxidoreductase, EC 1.1.1.1
   NAD + (2-Naphthyl)methanol <-> H+ + NADH + 2-Naphthaldehyde  (cytosol)
   Genes: CP102254_1_1132 or CP102254_1_1428 or CP102254_1_157 or CP102254_1_2077 or CP102254_1_2366 or CP102254_1_777

18. Trichloroethanol:NAD+ oxidoreductase, EC 1.1.1.1
   H+ + NADH + Chloral hydrate -> H2O + NAD + Trichloroethanol  (cytosol)
   Genes: CP102254_1_1132 or CP102254_1_1428 or CP102254_1_157 or CP102254_1_2077 or CP102254_1_2366 or CP102254_1_777

19. 3-isopropylmalate dehydrogenase, EC 1.1.1.85
   NAD + 3-Isopropylmalate -> CO2 + NADH + 4MOP  (cytosol)
   Genes: CP102254_1_1990

20. 4-Methyl-2-oxopentanoate decarboxylase, EC 4.1.1.72
   H+ + 4MOP -> CO2 + 3-Methylbutanal  (cytosol)

21. alcophosphamide:NAD+ oxidoreductase, EC 1.1.1.1
   H+ + NADH + Aldophosphamide <-> NAD + Alcophosphamide  (cytosol)
   Genes: CP102254_1_1132 or CP102254_1_1428 or CP102254_1_157 or CP102254_1_2077 or CP102254_1_2366 or CP102254_1_777

22. 2-phenyl-1,3-propanediol monocarbamate:NAD+ oxidoreductase, EC 1.1.1.1
   NAD + 2-Phenyl-1,3-propanediol monocarbamate <-> H+ + NADH + 3-Carbamoyl-2-phenylpropionaldehyde  (cytosol)
   Genes: CP102254_1_1132 or CP102254_1_1428 or CP102254_1_157 or CP102254_1_2077 or CP102254_1_2366 or CP102254_1_777

23. 4-hydroxy-5-phenyltetrahydro-1,3-oxazin-2-one:NAD+ oxidoreductase, EC 1.1.1.1
   NAD + 4-Hydroxy-5-phenyltetrahydro-1,3-oxazin-2-one <-> H+ + NADH + 5-Phenyl-1,3-oxazinane-2,4-dione  (cytosol)
   Genes: CP102254_1_1132 or CP102254_1_1428 or CP102254_1_157 or CP102254_1_2077 or CP102254_1_2366 or CP102254_1_777

24. 3-Methyl-2-oxobutanoate decarboxylase, EC 4.1.1.72
   CO2 + 2-methylpropanal -> H+ + 3-Methyl-2-oxobutanoate  (cytosol)

25. aldehyde dehydrogenase (isobutyl alcohol, NAD), EC 1.1.1.1
   H+ + NADH + 2-methylpropanal -> NAD + Isobutyl alcohol  (cytosol)
   Genes: CP102254_1_1132 or CP102254_1_1428 or CP102254_1_157 or CP102254_1_2077 or CP102254_1_2366 or CP102254_1_777

26. trans-3-Chloro-2-propene-1-ol:NAD+ oxidoreductase, EC 1.1.1.1
   NAD + trans-3-Chloro-2-propene-1-ol <-> H+ + NADH + 3-Chloroallyl aldehyde  (cytosol)
   Genes: CP102254_1_1132 or CP102254_1_1428 or CP102254_1_157 or CP102254_1_2077 or CP102254_1_2366 or CP102254_1_777

27. cis-3-Chloro-2-propene-1-ol:NAD+ oxidoreductase, EC 1.1.1.1
   NAD + cis-3-Chloro-2-propene-1-ol <-> H+ + NADH + cis-3-Chloroallyl aldehyde  (cytosol)
   Genes: CP102254_1_1132 or CP102254_1_1428 or CP102254_1_157 or CP102254_1_2077 or CP102254_1_2366 or CP102254_1_777

Subsystem: butanol and isobutanol biosynthesis (engineered)